725.21 (emmamglass/Bacterial_Pathogens_GENRE_Database): Drug metabolism - cytochrome P450
Organism: Haemophilus influenzae biotype aegyptius
4 reactions and 3 genes.
The model file names no subsystems; reactions are grouped by the subsystem or pathway that their identifiers have in BiGG, VMH, KEGG or MetaCyc, so a group may be only a fragment of its pathway.
Gene identifiers with a prefix, such as cmp:Cha6605_2176, appear to be sequence matches in KEGG and can belong to other species.

reaction | equation | compartment | EC | gene rule | PMID
rxn11808_c: 4-Glutathionyl Cyclophosphamide Hydrolase | Aldophosphamide + GSH <-> 4-Glutathionyl cyclophosphamide + H2O | cytosol | 2.5.1.18 | cmp:Cha6605_2176 or hif:HIBPF_01570 | -
rxn11834_c: 2-phenyl-1,3-propanediol monocarbamate:NAD+ oxidoreductase | 2-Phenyl-1,3-propanediol monocarbamate + NAD <-> 3-Carbamoyl-2-phenylpropionaldehyde + NADH + H+ | cytosol | 1.1.1.1 | hin:HI0185 | -
rxn11838_c: 4-hydroxy-5-phenyltetrahydro-1,3-oxazin-2-one:NAD+ oxidoreductase | 4-Hydroxy-5-phenyltetrahydro-1,3-oxazin-2-one + NAD -> 5-Phenyl-1,3-oxazinane-2,4-dione + NADH + H+ | cytosol | 1.1.1.1 | hin:HI0185 | -
rxn11809_c: alcophosphamide:NAD+ oxidoreductase | NADH + H+ + Aldophosphamide <-> Alcophosphamide + NAD | cytosol | 1.1.1.1 | hin:HI0185 | -